# Protein processing in endoplasmic reticulum - Hydrogenophaga sp. BPS33
KEGG pathway hyn04141
Organism: Hydrogenophaga sp. BPS33 (Prokaryotes > Bacteria > Betaproteobacteria > Hydrogenophaga)
Projected from a reference pathway through KEGG orthologs, so not all of it need apply to this organism.
Class: Genetic Information Processing > Folding, sorting and degradation

[Genes]
  htpG (F9K07_03615): molecular chaperone HtpG [K04079]
  F9K07_14970: Hsp20/alpha crystallin family protein [K13993]
  F9K07_15045: Hsp20/alpha crystallin family protein [K13993]
  F9K07_27400: Hsp20/alpha crystallin family protein [K13993]
  F9K07_28580: Hsp20/alpha crystallin family protein [K13993]
  F9K07_28585: Hsp20/alpha crystallin family protein [K13993]
